# De Novo Triacylglycerol Biosynthesis TG(20:1(11Z)/20:4(8Z,11Z,14Z,17Z)/20:4(5Z,8Z,11Z,14Z)) (SMP0171854)

Organism: Rattus norvegicus
Category: Metabolite Pathway / Metabolic
Propagated by homology from SMP0022936

## Reactions among these elements
1. Dihydroxyacetone phosphate + NADH => Glycerol 3-phosphate + NAD; catalysed by Glycerol-3-phosphate dehydrogenase [NAD(+)], cytoplasmic
2. Gondoyl-CoA + Glycerol 3-phosphate => Coenzyme A + LysoPA(20:1(11Z)/0:0); catalysed by Glycerol-3-phosphate acyltransferase (Gpat2)
3. LysoPA(20:1(11Z)/0:0) + Eicosatetraenoyl-CoA => Coenzyme A + PA(20:1(11Z)/20:4(8Z,11Z,14Z,17Z)); catalysed by 1-Acyl-sn-glycerol-3-phosphate acyltransferase
4. PA(20:1(11Z)/20:4(8Z,11Z,14Z,17Z)) + Water => DG(20:1(11Z)/20:4(8Z,11Z,14Z,17Z)/0:0) + Phosphate; catalysed by Phosphatidate phosphatase
5. DG(20:1(11Z)/20:4(8Z,11Z,14Z,17Z)/0:0) + Arachidonyl-CoA => TG(20:1(11Z)/20:4(8Z,11Z,14Z,17Z)/20:4(5Z,8Z,11Z,14Z)) + Coenzyme A; catalysed by Diacylglycerol O-acyltransferase

## Proteins
Glycerol-3-phosphate dehydrogenase [NAD(+)], cytoplasmic (Gpd1, Q5I0F4)

## Metabolites
Arachidonyl-CoA; Coenzyme A; DG(20:1(11Z)/20:4(8Z,11Z,14Z,17Z)/0:0); Dihydroxyacetone phosphate; Eicosatetraenoyl-CoA; Glycerol 3-phosphate; Gondoyl-CoA; Hydrogen Ion; LysoPA(20:1(11Z)/0:0); NAD; NADH; PA(20:1(11Z)/20:4(8Z,11Z,14Z,17Z)); Phosphate; TG(20:1(11Z)/20:4(8Z,11Z,14Z,17Z)/20:4(5Z,8Z,11Z,14Z)); Water

## Description
A triglyceride (TG, triacylglycerol, TAG, or triacylglyceride) is an ester derived from glycerol and three fatty acids. Triglycerides are the main constituents of body fat in humans and other animals, as well as vegetable fat. They are also present in the blood to enable the bidirectional transference of adipose fat and blood glucose from the liver, and are a major component of human skin oils. (Wikipedia) De novo biosynthesis of triglycerides is also known as the phosphatidic acid pathway, and it is mainly associated with the liver and adipose tissue. All membrane-localized enzymes are coloured dark green in the image. First, dihydroxyacetone phosphate (or glycerone phosphate) from glycolysis is used by the cytosolic enzyme glycerol-3-phosphate dehydrogenase [NAD(+)] to synthesize sn-glycerol 3-phosphate. Second, the mitochondrial outer membrane enzyme glycerol-3-phosphate acyltransferase esterifies an acyl-group to the sn-1 position of sn-glycerol 3-phosphate to form 1-acyl-sn-glycerol 3-phosphate (lysophosphatidic acid or LPA). The next three steps are localized to the endoplasmic reticulum membrane. The enzyme 1-acyl-sn-glycerol-3-phosphate acyltransferase converts LPA into phosphatidic acid (1,2-diacyl-sn-glycerol 3-phosphate) by esterifying an acyl-group to the sn-2 position of the glycerol backbone. Next, magnesium-dependent phosphatidate phosphatase catalyzes the conversion of phosphatidic acid into diacylglycerol. Last, the enzyme diacylglycerol O-acyltransferase synthesizes triacylglycerol from diacylglycerol and a fatty acyl-CoA.

## References
PMID 15057822, PMID 22673903